One subsystem of bg11-EX_photon_e:127.48-control_30Context_Model (extrevaro/e-merlin), a genome-scale metabolic model of an organism or community that the file does not name: 20 reactions and 19 genes.
The model file names no subsystems; reactions are grouped by the subsystem or pathway that their identifiers have in BiGG, VMH, KEGG or MetaCyc, so a group may be only a fragment of its pathway.

- ATP C10H12N5O13P3 + H+ + Cob(I)yrinate a,c diamide -> Adenosyl cobyrinate diamide + Inorganic triphosphate in the cytosol. Cob(I)yrinic acid a,c-diamide adenosyltransferase (EC 2.5.1.17), encoded by SGL_RS08905.
- H+ + NADPH + Precorrin 6A -> NADP+ + Precorrin 6B in the cytosol. Precorrin-6A reductase (EC 1.3.1.54), encoded by SGL_RS02595.
- 2 S-Adenosyl-L-methionine + Precorrin 6B -> 2 H+ + CO2 + 2 S-Adenosyl-L-homocysteine + Precorrin 8 in the cytosol. Precorrin-6Y C5,15-methyltransferase (decarboxylating) (EC 2.1.1.132), encoded by SGL_RS07105 or SGL_RS15745.
- H2O + ATP C10H12N5O13P3 + Magnesium + Protoporphyrin <-> ADP C10H12N5O10P2 + 3 H+ + Phosphate + Magnesium protoporphyrin in the cytosol. Mg-protoporphyrin IX magnesium-lyase (EC 6.6.1.1), encoded by SGL_RS02940 and SGL_RS04275 and SGL_RS04915.
- S-Adenosyl-L-methionine + Magnesium protoporphyrin -> S-Adenosyl-L-homocysteine + Magnesium protoporphyrin monomethyl ester in the cytosol. S-adenosyl-L-methionine magnesium-protoporphyrin-IX O-methyltransferase (EC 2.1.1.11), encoded by SGL_RS16610.
- H+ + NADPH + O2 + Magnesium protoporphyrin monomethyl ester -> H2O + NADP+ + 13(1)-Hydroxy-magnesium-protoporphyrin IX 13-monomethyl ester in the cytosol. magnesium-protoporphyrin-IX 13-monomethyl ester,NADPH oxygen oxidoreductase (hydroxylating) (EC 1.14.13.81), encoded by SGL_RS01895 or SGL_RS10390.
- H+ + NADPH + O2 + 13(1)-Hydroxy-magnesium-protoporphyrin IX 13-monomethyl ester -> 2 H2O + NADP+ + 13(1)-Oxo-magnesium-protoporphyrin IX 13-monomethyl ester in the cytosol. Magnesium-protoporphyrin-IX 13-monomethyl ester,NADPH oxygen oxidoreductase (hydroxylating) (EC 1.14.13.81), encoded by SGL_RS01895 or SGL_RS10390.
- H+ + NADPH + O2 + 13(1)-Oxo-magnesium-protoporphyrin IX 13-monomethyl ester -> 2 H2O + NADP+ + Divinylprotochlorophyllide in the cytosol. Magnesium-protoporphyrin-IX 13-monomethyl ester NADPH oxygen oxidoreductase (hydroxylating) (EC 1.14.13.81), encoded by SGL_RS01895 or SGL_RS10390.
- H+ + NADPH + Divinylprotochlorophyllide -> NADP+ + Protochlorophyllide in the cytosol. Divinyl protochlorophyllide a 8-vinyl-reductase (EC 1.3.1.75), encoded by SGL_RS12255.
- H+ + NADPH + Protochlorophyllide -> NADP+ + Chlorophyllide a in the cytosol. Protochlorophyllide oxidoreductase (EC 1.3.1.33), encoded by SGL_RS15440.
- H+ + Chlorophyllide a + Phytyl diphosphate -> Diphosphate + Chlorophyll a in the cytosol. Chlorophyll a synthase (EC 2.5.1.62), encoded by SGL_RS13885.
- NADP+ + 13(1)-Oxo-magnesium-protoporphyrin IX 13-monomethyl ester -> H+ + NADPH + Divinylprotochlorophyllide in the cytosol. magnesium-protoporphyrin-IX 13-monomethyl ester,NADPH, encoded by SGL_RS14820.
- NADP+ + 13(1)-Hydroxy-magnesium-protoporphyrin IX 13-monomethyl ester -> H+ + NADPH + 13(1)-Oxo-magnesium-protoporphyrin IX 13-monomethyl ester in the cytosol. Magnesium-protoporphyrin-IX 13-monomethyl ester,NADPH, encoded by SGL_RS14820.
- H2O + NADP+ + Magnesium protoporphyrin monomethyl ester -> H+ + NADPH + 13(1)-Hydroxy-magnesium-protoporphyrin IX 13-monomethyl ester in the cytosol. magnesium-protoporphyrin-IX 13-monomethyl ester,NADPH h2o oxidoreductase (hydroxylating), encoded by SGL_RS14820.
- S-Adenosyl-L-methionine + Dihydrosirohydrochlorin -> H+ + S-Adenosyl-L-homocysteine + Precorrin 3 A in the cytosol. Precorrin-2 C20-methyltransferase (EC 2.1.1.130), encoded by SGL_RS07635.
- H+ + 0.5 O2 + Precorrin 3 A -> Precorrin 3B in the cytosol. Precorrin 3A + Oxygen <=> Precorrin 3B, no gene assigned.
- S-Adenosyl-L-methionine + Precorrin 3B -> 3 H+ + S-Adenosyl-L-homocysteine + Precorrin 4 in the cytosol. Precorrin-3B C17-methyltransferase (EC 2.1.1.131), encoded by SGL_RS03425.
- S-Adenosyl-L-methionine + Precorrin 4 -> H+ + S-Adenosyl-L-homocysteine + Precorrin 5 in the cytosol. Precorrin-4 C11-methyltransferase (EC 2.1.1.133), encoded by SGL_RS02505.
- H2O + 2 ATP C10H12N5O13P3 + Reduced ferredoxin + 2 L-Glutamine + Hydrogenobyrinate -> 2 ADP C10H12N5O10P2 + H+ + Diphosphate + 2 L-Glutamate + Oxidized ferredoxin + Hydrogenobyrinate a,c diamide in the cytosol. Hydrogenobyrinate  <=> Hydrogenobyrinate a,c diamide, encoded by SGL_RS04180.
- 4 H+ + Uroporphyrinogen I -> 4 CO2 + Coproporphyrinogen I in the cytosol. Uroporphyrinogen decarboxylase (uroporphyrinogen I) (EC 4.1.1.37), encoded by SGL_RS16675.

Subsystem: Porphyrin and chlorophyll metabolism